Phenylalanine metabolism in Arabidopsis thaliana
Subsystem of manualGapfilling (sysbiolux/ISB705MetabolicNetworkModeling), a genome-scale metabolic model of Arabidopsis thaliana. It holds 5 reactions and 76 genes.

1. aspartate aminotransferase, cytoplasmic isozyme 2 / transaminase A (ASP4)
   2-Oxoglutarate_c + L-Phenylalanine <=> L-Glutamate_c + Phenylpyruvate  (unknownCompartment3)
   Genes: ASP4 or ASP1 or ASP5 or ASP3 or ASP2 or HISN6B or TAT7
   Note: GENE_LIST: AT1G62800 AT1G71920 AT2G30970 AT4G31990 AT5G11520 AT5G19550 AT5G53970
Gene Name: ASP1 ASP2 ASP3 ASP4 ASP5
Enzyme Name: ASP1 (ASPARTATE AMINOTRANSFERASE 1) ASP2 (ASPARTATE AMINOTRANSFERASE 2) ASP3 (ASPARTATE AMINOTRANSFERASE 3) ASP4 (ASPARTATE AMINOTRANSFERASE 4), catalytic, pyridoxal phosphate binding , transaminase, transferase, transferring nitrogenous groups ASP5 (ASPARTATE AMINOTRANSFERASE 5) aminotransferase, putative aspartate aminotransferase, cytoplasmic isozyme 2 / transaminase A (ASP4) histidinol-phosphate aminotransferase, putative
EC: 2.6.1.1 2.6.1.5 2.6.1.57 2.6.1.9

2. 4-hydroxyphenylpyruvate dioxygenase (HPD)
   Oxygen_c + Phenylpyruvate => 2-Hydroxyphenylacetate + CO2_c  (unknownCompartment3)
   Genes: PDS1
   Note: GENE_LIST: AT1G06570
Gene Name:
Enzyme Name: 4-hydroxyphenylpyruvate dioxygenase (HPD)
EC: 1.13.11.27

3. peroxidase, putative
   L-Phenylalanine => 2-Phenylacetamide  (unknownCompartment3)
   Genes: RCI3 or PER4 or AT1G14550 or AT1G24110 or AT1G30870 or AT1G34510 or AT1G44970 or AT1G49570 or AT1G68850 or AT1G71695 or AT2G18140 or AT2G18150 or AT2G18980 or AT2G22420 or AT2G24800 or AT2G34060 or AT2G37130 or AT2G38380 or AT2G38390 or AT2G39040 or AT2G41480 or AT2G43480 or AT3G01190 or AT3G03670 or AT3G17070 or AT3G21770 or AT3G28200 or PRXCA or PRXCB or AT3G49960 or Prx37 or AT4G08780 or AT4G11290 or AT4G16270 or AT4G17690 or PRXR1 or AT4G26010 or AT4G30170 or AT4G31760 or AT4G33420 or AT4G36430 or AT4G37520 or AT4G37530 or PRX52 or PA2 or AT5G06730 or AT5G14130 or AT5G15180 or AT5G17820 or AT5G19880 or AT5G19890 or RHS18 or AT5G24070 or AT5G40150 or PER64 or AT5G47000 or AT5G51890 or AT5G58390 or AT5G58400 or AT5G64100 or AT5G64110 or AT5G64120 or AT5G66390 or RHS19
   Note: GENE_LIST: AT1G05260 AT1G14540 AT1G14550 AT1G24110 AT1G30870 AT1G34510 AT1G44970 AT1G49570 AT1G68850 AT1G71695 AT2G18140 AT2G18150 AT2G18980 AT2G22420 AT2G24800 AT2G34060 AT2G37130 AT2G38380 AT2G38390 AT2G39040 AT2G41480 AT2G43480 AT3G01190 AT3G03670 AT3G17070 AT3G21770 AT3G28200 AT3G49110 AT3G49120 AT3G49960 AT4G08770 AT4G08780 AT4G11290 AT4G16270 AT4G17690 AT4G21960 AT4G26010 AT4G30170 AT4G31760 AT4G33420 AT4G36430 AT4G37520 AT4G37530 AT5G05340 AT5G06720 AT5G06730 AT5G14130 AT5G15180 AT5G17820 AT5G19880 AT5G19890 AT5G22410 AT5G24070 AT5G40150 AT5G42180 AT5G47000 AT5G51890 AT5G58390 AT5G58400

4. copper amine oxidase, putative
   H2O_c + Oxygen_c + Phenethylamine => H2O2 + NH3_c + Phenylacetaldehyde  (unknownCompartment3)
   Genes: AT2G42490 or AT3G43670 or AO1
   Note: GENE_LIST: AT2G42490 AT3G43670 AT4G14940
Gene Name:
Enzyme Name: copper amine oxidase, putative
EC: 1.4.3.21 1.4.3.4

5. branched chain alpha-keto acid dehydrogenase E2 subunit (din3)
   Glycine_c + Phenylacetyl-CoA <=> CoA_c + Phenylacetylglycine  (unknownCompartment3)
   Genes: CTF7
   Note: GENE_LIST: AT4G31400
Gene Name:
Enzyme Name: branched chain alpha-keto acid dehydrogenase E2 subunit (din3)
EC: 2.3.1.-

Genes: ASP4, ASP1, ASP5, ASP3, ASP2, HISN6B, TAT7, RCI3, PER4, AT1G14550, AT1G24110, AT1G30870, AT1G34510, AT1G44970, AT1G49570, AT1G68850, AT1G71695, AT2G18140, AT2G18150, AT2G18980, AT2G22420, AT2G24800, AT2G34060, AT2G37130, AT2G38380, AT2G38390, AT2G39040, AT2G41480, AT2G43480, AT3G01190, AT3G03670, AT3G17070, AT3G21770, AT3G28200, PRXCA, PRXCB, AT3G49960, Prx37, AT4G08780, AT4G11290, AT4G16270, AT4G17690, PRXR1, AT4G26010, AT4G30170, AT4G31760, AT4G33420, AT4G36430, AT4G37520, AT4G37530, PRX52, PA2, AT5G06730, AT5G14130, AT5G15180, AT5G17820, AT5G19880, AT5G19890, RHS18, AT5G24070, AT5G40150, PER64, AT5G47000, AT5G51890, AT5G58390, AT5G58400, AT5G64100, AT5G64110, AT5G64120, AT5G66390, RHS19, PDS1, AT2G42490, AT3G43670, AO1, CTF7